SRR9220303.asm1 (Gibbons-Lab/2021_microbiome_course_data): Purine and Pyrimidine Biosynthesis
Organism: an organism or community that the file does not name
28 reactions and 32 genes.
The model file names no subsystems; reactions are grouped by the subsystem or pathway that their identifiers have in BiGG, VMH, KEGG or MetaCyc, so a group may be only a fragment of its pathway.

- L-Aspartate + GTP + IMP => N6-(1,2-Dicarboxyethyl)-AMP + GDP + 2 H+ + Phosphate in the cytosol. Adenylosuccinate synthase (EC 6.3.4.4), encoded by k141_62_11.
- N6-(1,2-Dicarboxyethyl)-AMP <=> AMP + Fumarate in the cytosol. Adenylsuccinate lyase (EC 4.3.2.2), encoded by k141_14_51 or k141_75_64.
- (S)-2-[5-Amino-1-(5-phospho-D-ribosyl)imidazole-4-carboxamido]succinate <=> 5-Amino-1-(5-Phospho-D-ribosyl)imidazole-4-carboxamide + Fumarate in the cytosol. Adenylosuccinate lyase (EC 4.3.2.2), encoded by k141_14_51 or k141_75_64.
- 10-Formyltetrahydrofolate + 5-Amino-1-(5-Phospho-D-ribosyl)imidazole-4-carboxamide <=> 5-Formamido-1-(5-phospho-D-ribosyl)imidazole-4-carboxamide + 5,6,7,8-Tetrahydrofolate in the cytosol. Phosphoribosylaminoimidazolecarboxamide formyltransferase (EC 2.1.2.3), encoded by k141_13_26.
- H2O + IMP <=> 5-Formamido-1-(5-phospho-D-ribosyl)imidazole-4-carboxamide in the cytosol. IMP cyclohydrolase (EC 2.1.2.3, 3.5.4.10), encoded by k141_13_26.
- 10-Formyltetrahydrofolate + N1-(5-Phospho-D-ribosyl)glycinamide <=> N2-Formyl-N1-(5-phospho-D-ribosyl)glycinamide + H+ + 5,6,7,8-Tetrahydrofolate in the cytosol. Phosphoribosylglycinamide formyltransferase (EC 2.1.2.2), encoded by k141_75_110 or k141_75_130.
- ATP + N2-Formyl-N1-(5-phospho-D-ribosyl)glycinamide + L-Glutamine + H2O => ADP + 2-(Formamido)-N1-(5-phospho-D-ribosyl)acetamidine + L-Glutamate + 2 H+ + Phosphate in the cytosol. Phosphoribosylformylglycinamidine synthase (EC 6.3.5.3), encoded by k141_75_112.
- ATP + 2-(Formamido)-N1-(5-phospho-D-ribosyl)acetamidine => ADP + 5-amino-1-(5-phospho-D-ribosyl)imidazole + H+ + Phosphate in the cytosol. Phosphoribosylaminoimidazole synthase (EC 6.3.3.1), encoded by k141_75_129 or k141_75_130.
- 5-amino-1-(5-phospho-D-ribosyl)imidazole + ATP + Bicarbonate => 5-phosphoribosyl-5-carboxyaminoimidazole + ADP + H+ + Phosphate in the cytosol. Phosphoribosylaminoimidazole carboxylase (EC 6.3.4.18), encoded by k141_75_136 or k141_75_137.
- 5-amino-1-(5-phospho-D-ribosyl)imidazole-4-carboxylate <=> 5-phosphoribosyl-5-carboxyaminoimidazole in the cytosol. Phosphoribosylaminoimidazole carboxylase (mutase rxn) (EC 5.4.99.18), encoded by k141_75_137.
- (S)-Dihydroorotate + Fumarate => Orotate + Succinate in the cytosol. Fumarate dependent DHORD (EC 1.3.98.1), encoded by k141_54_45.
- Orotidine 5'-phosphate + Diphosphate <=> Orotate + 5-Phospho-alpha-D-ribose 1-diphosphate in the cytosol. Orotate phosphoribosyltransferase (EC 2.4.2.10), encoded by k141_13_30 or k141_28_3.
- L-Glutamine + H2O + 5-Phospho-alpha-D-ribose 1-diphosphate => L-Glutamate + Diphosphate + 5-Phospho-beta-D-ribosylamine in the cytosol. Glutamine phosphoribosyldiphosphate amidotransferase (EC 2.4.2.14), encoded by k141_75_128.
- ATP + Glycine + 5-Phospho-beta-D-ribosylamine <=> ADP + N1-(5-Phospho-D-ribosyl)glycinamide + H+ + Phosphate in the cytosol. Phosphoribosylglycinamide synthase (EC 6.3.4.13), encoded by k141_75_130.
- ATP + Formate + N1-(5-Phospho-D-ribosyl)glycinamide => ADP + N2-Formyl-N1-(5-phospho-D-ribosyl)glycinamide + H+ + Phosphate in the cytosol. GAR transformylase-T (EC 2.1.2.-), encoded by k141_75_110.
- L-Aspartate + Carbamoyl phosphate => N-Carbamoyl-L-aspartate + H+ + Phosphate in the cytosol. Aspartate carbamoyltransferase (EC 2.1.3.2), encoded by k141_28_9 or k141_43_36 or (k141_28_8 and k141_28_9).
- (S)-Dihydroorotate + H2O <=> N-Carbamoyl-L-aspartate + H+ in the cytosol. Dihydroorotase (EC 3.5.2.3), encoded by k141_28_7 or k141_28_9.
- ATP + L-Glutamine + H2O + UTP => ADP + CTP + L-Glutamate + 2 H+ + Phosphate in the cytosol. CTP synthase (glutamine) (EC 6.3.4.2), encoded by k141_61_97.
- (S)-Dihydroorotate + Ubiquinone-8 => Orotate + Ubiquinol-8 in the cytosol. Dihydoorotic acid dehydrogenase (quinone8), encoded by k141_28_4 or k141_54_45.
- (S)-Dihydroorotate + Menaquinone 8 => Menaquinol 8 + Orotate in the cytosol. Dihydroorotic acid (menaquinone-8), encoded by k141_28_4 or k141_54_45 or (k141_28_4 and k141_28_5).
- (S)-Dihydroorotate + O2 => Hydrogen peroxide + Orotate in the cytosol. Dihydoorotic acid dehydrogenase  irreversible (EC 1.3.99.11), encoded by k141_28_4 and k141_28_5.
- H2O + IMP + NAD+ => H+ + NADH + Xanthosine 5'-phosphate in the cytosol. IMP dehydrogenase (EC 1.1.1.205), encoded by k141_6_28 or k141_74_50 or (k141_6_28 and k141_74_50).
- ATP + Ammonium + Xanthosine 5'-phosphate => AMP + GMP + 2 H+ + Diphosphate in the cytosol. GMP synthase (EC 6.3.5.2), encoded by k141_20_124 or k141_61_4.
- DATP + GMP <=> DADP + GDP in the cytosol. Guanylate kinase  GMPdATP (EC 2.7.4.8), encoded by k141_43_38.
- ATP + L-Glutamine + H2O + Xanthosine 5'-phosphate => AMP + L-Glutamate + GMP + 2 H+ + Diphosphate in the cytosol. GMP synthase (EC 6.3.5.2), encoded by k141_20_124 or k141_61_4.
- H+ + Orotidine 5'-phosphate => CO2 + UMP in the cytosol. Orotidine-5'-phosphate decarboxylase (EC 4.1.1.23), encoded by k141_28_3 or k141_28_6.
- 5-amino-1-(5-phospho-D-ribosyl)imidazole-4-carboxylate + L-Aspartate + ATP => (S)-2-[5-Amino-1-(5-phospho-D-ribosyl)imidazole-4-carboxamido]succinate + ADP + H+ + Phosphate in the cytosol. Phosphoribosylaminoimidazolesuccinocarboxamide synthase (EC 6.3.2.6), encoded by k141_75_111.
- Alpha-D-Ribose 5-phosphate + Uracil <=> H2O + Pseudouridine 5 phosphate in the cytosol. YUMP synthetase, encoded by k141_13_23 or k141_22_95 or k141_54_3 or (k141_13_23 and k141_43_89).